One subsystem of Lactobacillus sp. UMNPBX18 (Tjmoutinho/Lactobacillus), a genome-scale metabolic model of Lactobacillus sp. UMNPBX18: 8 reactions and 12 genes.
The model file names no subsystems; reactions are grouped by the subsystem or pathway that their identifiers have in BiGG, VMH, KEGG or MetaCyc, so a group may be only a fragment of its pathway.

1. (S)-2-Methyl-3-oxopropanoyl-CoA:pyruvate carboxyltransferase, EC 2.1.3.1
   Pyruvate + D-methylmalonyl-CoA ⇌ Oxaloacetate + Propionyl-CoA  (cytosol)
   Genes: 2042029_._3_._peg_._1587

2. Malonyl-CoA:pyruvate carboxytransferase, EC 2.1.3.1
   Pyruvate + Malonyl-CoA ⇌ Acetyl-CoA + Oxaloacetate  (cytosol)
   Genes: 2042029_._3_._peg_._1587

3. propanoyl-CoA:phosphate propanoyltransferase, EC 2.3.1.-, 2.3.1.222, 2.3.1.8
   Phosphate + Propionyl-CoA ⇌ CoA + Propionyl phosphate  (cytosol)
   Genes: 2042029_._3_._peg_._238

4. ATP:propanoate phosphotransferase, EC 2.7.2.1, 2.7.2.15
   ATP + Propionate ⇌ ADP + Propionyl phosphate  (cytosol)
   Genes: 2042029_._3_._peg_._623

5. 3-oxopropanoate:NADP+ oxidoreductase (CoA-malonylating), EC 1.2.1.-, 1.2.1.18, 1.2.1.75
   NADP + CoA + 3-Oxopropanoate ⇌ NADPH + H+ + Malonyl-CoA  (cytosol)
   Genes: 2042029_._3_._peg_._1954

6. Propane-1,3-diol:NAD+ 1-oxidoreductase, EC 1.1.1.1, 1.1.1.202
   NADH + H+ + Propanal ⇌ NAD + Optal  (cytosol)
   Genes: 2042029_._3_._peg_._1507

7. 2-Hydroxybutyrate:NAD+ oxidoreductase, EC 1.1.1.27
   NAD + 2-Hydroxybutyrate ⇌ NADH + H+ + 2-Oxobutyrate  (cytosol)
   Genes: 2042029_._3_._peg_._1122 or 2042029_._3_._peg_._1225 or 2042029_._3_._peg_._1372 or 2042029_._3_._peg_._1448 or 2042029_._3_._peg_._2169 or 2042029_._3_._peg_._287 or 2042029_._3_._peg_._507

8. propanoyl-CoA:formate C-propanoyltransferase, EC 2.3.1.-, 2.3.1.54
   CoA + 2-Oxobutyrate → Formate + Propionyl-CoA  (cytosol)

Subsystem: Propanoate metabolism